One subsystem of Generated by homology with MetaCyc database (JunGeng/Microbiota-D3), a genome-scale metabolic model of Methanobrevibacter smithii ATCC 35061: 3 reactions and 3 genes.

reaction | equation | compartment | EC | gene rule | PMID
inosine monophosphate cyclohydrolase;IMP cyclohydrolase | IMP + H2O ⇌ 5-formamido-1-(5-phospho-D-ribosyl)-imidazole-4-carboxamide | system | 3.5.4.10 | MSM_RS04915 | -
phosphoribosylaminoimidazole-succinocarboxamide synthase;phosphoribosylamidoimidazole-succinocarboxamide synthetase | ATP + L-aspartate + 5-amino-1-(5-phospho-D-ribosyl)imidazole-4-carboxylate → ADP + 5'-phosphoribosyl-4-(N-succinocarboxamide)-5-aminoimidazole + H+ + phosphate | system | 6.3.2.6 | purC | -
adenylosuccinate lyase;SAICAR lyase;5'-phosphoribosyl-4-(N-succinocarboxamide)-5-aminoimidazole lyase | 5'-phosphoribosyl-4-(N-succinocarboxamide)-5-aminoimidazole ⇌ 5-amino-1-(5-phospho-D-ribosyl)imidazole-4-carboxamide + fumarate | system | 4.3.2.2 | purB | -

Subsystem: inosine-5'-phosphate biosynthesis I